AGORA2 Enterococcus faecalis ATCC 29200: Others
Organism: Enterococcus faecalis ATCC 29200
3 reactions and 6 genes.

1. Trimetaphosphate hydrolase (TMPH)
   H2O + Trimetaphosphate <-> H+ + triphosphate(5-)  (cytosol)
   Genes: WP_002389647.1

2. triphosphoribosyl-dephospho-CoA synthase (TPRDPCOAS)
   ATP + Dephospho-CoA + H+ <-> Adenine + 2-(5-triphosphoribosyl)-3-dephospho-CoA  (cytosol)
   Genes: WP_002379040.1 or UMK_RS14780 or WP_002356624.1 or UMK_RS12175

3. Peptide-methionine thioredoxin-disulfide S-oxidoreductase (TRDOXOX)
   H2O + Peptide-L-methionine + Oxidized thioredoxin <-> Peptide-L-methionine (R)-S-oxide + Reduced thioredoxin  (cytosol)
   Genes: UMK_RS17620

Genes: WP_002389647.1, WP_002379040.1, UMK_RS14780, WP_002356624.1, UMK_RS12175, UMK_RS17620